agita_genomic (mishakula-group/Dechloromonas_agitata_GSM): L-threonine biosynthesis
Organism: an organism or community that the file does not name
3 reactions and 2 genes.

1. ATP:L-homoserine O-phosphotransferase, EC 2.7.1.39
   ATP-c0 + L-Homoserine-c0 → H+-c0 + ADP-c0 + O-Phospho-L-homoserine-c0  (cytosol)
   Genes: NZ_KI912532_1_680099_679224

2. O-phospho-L-homoserine phosphate-lyase (adding water;L-threonine-forming), EC 4.2.3.1
   H2O-c0 + O-Phospho-L-homoserine-c0 ⇌ Phosphate-c0 + L-Threonine-c0  (cytosol)
   Genes: NZ_KI912532_1_2807402_2806044

3. O-Phospho-4-hydroxy-L-threonine phospho-lyase (adding water), EC 4.2.3.1
   H2O-c0 + 4-(Phosphonooxy)-threonine-c0 ⇌ Phosphate-c0 + 4-Hydroxy-L-threonine-c0  (cytosol)
   Genes: NZ_KI912532_1_2807402_2806044

Genes: NZ_KI912532_1_2807402_2806044, NZ_KI912532_1_680099_679224